One subsystem of Generic genome-scale metabolic model of Homo sapiens (saracardoso/Metabolic_Models), a genome-scale metabolic model of Homo sapiens: 573 reactions and 55 genes (part 3 of 3).

reaction | equation | compartment | EC | gene rule | PMID
efflux of cyclosporine-sulphate into hepatic vein | cyclosporine-sulphate [cytosol] <=> cyclosporine-sulphate [extracellular] | several | - | - | 8361996, 8595701, 3276417, 1788988
sulphation of thiomethyl-acetaminophen conjugate in hepatocytes | PAPS + thiomethyl-conjugate-acetaminophen => H+ + PAP + sulphate-conjugate of thiomethyl-acetaminophen | cytosol | - | - | 1026559
efflux of sulphate-thiomethyl-acetaminophen conjugate into hepatic vein | ATP [cytosol] + H2O [cytosol] + sulphate-conjugate of thiomethyl-acetaminophen [cytosol] => ADP [cytosol] + H+ [cytosol] + Pi [cytosol] + sulphate-conjugate of thiomethyl-acetaminophen [extracellular] | several | - | - | 1026559, 11215692
sulphation of thiomethyl-sulphoxide-conjugate of acetaminophen in hepatocytes | PAPS + thiomethyl-sulphoxide-conjugate-acetaminophen => H+ + PAP + thiomethyl-sulphoxide-acetaminophen-sulphate | cytosol | - | - | 1026559
efflux of thiomethyl-sulphoxide-acetaminophen-sulphate into hepatic vein | ATP [cytosol] + H2O [cytosol] + thiomethyl-sulphoxide-acetaminophen-sulphate [cytosol] => ADP [cytosol] + H+ [cytosol] + Pi [cytosol] + thiomethyl-sulphoxide-acetaminophen-sulphate [extracellular] | several | - | - | 1026559, 11215692
oxidation of tacrolimus in hepatocytes | H+ + NADPH + O2 + Tacrolimus => H2O + NADP+ + 12-HT or M-VI, 12-hydroxy tacrolimus | endoplasmic reticulum | 1.14.13.-, 1.14.14.1 | CYP3A5 or CYP3A4 | 16501005, 12190331, 7536652, 1382896, 17965516
12HTACRitr | 12-HT or M-VI, 12-hydroxy tacrolimus [endoplasmic reticulum] <=> 12-HT or M-VI, 12-hydroxy tacrolimus [cytosol] | several | - | - | -
efflux of 12-hydroxy tacrolimus into intestinal lumen by ABC transporter | ATP [cytosol] + H2O [cytosol] + 12-HT or M-VI, 12-hydroxy tacrolimus [cytosol] => ADP [cytosol] + H+ [cytosol] + Pi [cytosol] + 12-HT or M-VI, 12-hydroxy tacrolimus [extracellular] | several | - | - | 12190331
exit of 12-hydroxy tacrolimus into portal blood | 12-HT or M-VI, 12-hydroxy tacrolimus [cytosol] <=> 12-HT or M-VI, 12-hydroxy tacrolimus [extracellular] | several | - | - | 12676880, 8732283, 12676880
demethylation of 13-O-desmethyl-tacrolimus to 13,31-O-Didesmethyl-tacrolimus in hepatocytes | H+ + SAH + 13-O-desmethyl tacrolimus, 13-DMT or M-I => SAM + 13,31-O-Didesmethyl-tacrolimus | endoplasmic reticulum | - | - | 12190331, 7536652, 17965516
13HTACRitr | 13,31-O-Didesmethyl-tacrolimus [endoplasmic reticulum] <=> 13,31-O-Didesmethyl-tacrolimus [cytosol] | several | - | - | -
efflux of 13,31-O-Didesmethyl-tacrolimus into bile | ATP [cytosol] + H2O [cytosol] + 13,31-O-Didesmethyl-tacrolimus [cytosol] => ADP [cytosol] + H+ [cytosol] + Pi [cytosol] + 13,31-O-Didesmethyl-tacrolimus [extracellular] | several | - | - | 10348790, 17965516, 12190331, 7534100
exit of 13,31-O-Didesmethyl-tacrolimus into hepatic vein | 13,31-O-Didesmethyl-tacrolimus [cytosol] => 13,31-O-Didesmethyl-tacrolimus [extracellular] | several | - | - | 10348790, 17965516, 12190331, 7534100
demethylation of 31-O-desmethyl-tacrolimus to 13,31-O-Didesmethyl-tacrolimus in hepatocytes | H+ + SAH + 31-DMT or M-II, 31-O-desmethyl tacrolimus => SAM + 13,31-O-Didesmethyl-tacrolimus | endoplasmic reticulum | - | - | 12190331, 7536652, 17965516
demthylation of tacrolimus to 13-O-desmethyl tacrolimus in hepatocytes | H+ + SAH + Tacrolimus => SAM + 13-O-desmethyl tacrolimus, 13-DMT or M-I | endoplasmic reticulum | - | - | 16501005, 12190331, 7536652, 1382896
demthylation of 13-O-desmethyl tacrolimus to 13,15-O-didesmethyl tacrolimus in hepatocytes | H+ + SAH + 13-O-desmethyl tacrolimus, 13-DMT or M-I => SAM + 13,15-O-didesmethyl tacrolimus | endoplasmic reticulum | - | - | 16501005, 12190331, 7536652, 1382896
1513TACRitr | 13,15-O-didesmethyl tacrolimus [endoplasmic reticulum] <=> 13,15-O-didesmethyl tacrolimus [cytosol] | several | - | - | -
efflux of 13,15-O-didesmethyl tacrolimus into intestinal lumen by ABC transporter | ATP [cytosol] + H2O [cytosol] + 13,15-O-didesmethyl tacrolimus [cytosol] => ADP [cytosol] + H+ [cytosol] + Pi [cytosol] + 13,15-O-didesmethyl tacrolimus [extracellular] | several | - | - | 12190331
exit of 13,15-O-didesmethyl tacrolimus into portal blood | 13,15-O-didesmethyl tacrolimus [cytosol] <=> 13,15-O-didesmethyl tacrolimus [extracellular] | several | - | - | 12676880, 8732283, 12676880
13DMTitr | 13-O-desmethyl tacrolimus, 13-DMT or M-I [endoplasmic reticulum] <=> 13-O-desmethyl tacrolimus, 13-DMT or M-I [cytosol] | several | - | - | -
efflux of 13-O-desmethyl tacrolimus into intestinal lumen by ABC transporter | ATP [cytosol] + H2O [cytosol] + 13-O-desmethyl tacrolimus, 13-DMT or M-I [cytosol] => ADP [cytosol] + H+ [cytosol] + Pi [cytosol] + 13-O-desmethyl tacrolimus, 13-DMT or M-I [extracellular] | several | - | - | 12190331
exit of 13-O-desmethyl tacrolimus into portal blood | 13-O-desmethyl tacrolimus, 13-DMT or M-I [cytosol] <=> 13-O-desmethyl tacrolimus, 13-DMT or M-I [extracellular] | several | - | - | 12676880, 8732283, 12676880
oxidation of 4-OH-midazolam to 1,4-Dihydroxy-midazolam in hepatocytes | H+ + NADPH + O2 + 4-OH-midazolam => H2O + NADP+ + 1,4-Dihydroxy-midazolam | endoplasmic reticulum | 1.14.13.-, 1.14.14.1 | CYP3A5 or CYP3A4 | 8689807, 3196361, 8185679, 18256203, 17635335
14HMDZitr | 1,4-Dihydroxy-midazolam [endoplasmic reticulum] <=> 1,4-Dihydroxy-midazolam [cytosol] | several | - | - | -
efflux of 1,4-Dihydroxy-midazolam into hepatic vein | 1,4-Dihydroxy-midazolam [cytosol] <=> 1,4-Dihydroxy-midazolam [extracellular] | several | - | - | 18256203, 7199324
oxidation of 1-OH-midazolam to 1,4-Dihydroxy-midazolam in hepatocytes | H+ + NADPH + O2 + 1'-OH-midazolam => H2O + NADP+ + 1,4-Dihydroxy-midazolam | endoplasmic reticulum | 1.14.13.-, 1.14.14.1 | CYP3A5 or CYP3A4 | 8689807, 3196361, 8185679, 18256203, 17635335
demthylation of 15-O-desmethyl tacrolimus to 13,15-O-didesmethyl tacrolimus in hepatocytes | H+ + SAH + 15-DMT or M-III, 15-O-desmethyl tacrolimus => SAM + 13,15-O-didesmethyl tacrolimus | endoplasmic reticulum | - | - | 12190331, 7536652, 17965516
demethylation of 15-O-desmethyl tacrolimus to 15, 31-O-Didesmethyl-tacrolimus in hepatocytes | H+ + SAH + 15-DMT or M-III, 15-O-desmethyl tacrolimus => SAM + 15,31-O-Didesmethyl-tacrolimus | endoplasmic reticulum | - | - | 12190331, 7536652, 17965516
1531TACRitr | 15,31-O-Didesmethyl-tacrolimus [endoplasmic reticulum] <=> 15,31-O-Didesmethyl-tacrolimus [cytosol] | several | - | - | -
efflux of 15, 31-O-Didesmethyl-tacrolimus into bile | ATP [cytosol] + H2O [cytosol] + 15,31-O-Didesmethyl-tacrolimus [cytosol] => ADP [cytosol] + H+ [cytosol] + Pi [cytosol] + 15,31-O-Didesmethyl-tacrolimus [extracellular] | several | - | - | 10348790, 17965516, 12190331, 7534100
exit of 15, 31-O-Didesmethyl-tacrolimus into hepatic vein | 15,31-O-Didesmethyl-tacrolimus [cytosol] => 15,31-O-Didesmethyl-tacrolimus [extracellular] | several | - | - | 10348790, 17965516, 12190331, 7534100
demethylation of 31-O-desmethyl tacrolimus to 15, 31-O-Didesmethyl-tacrolimus in hepatocytes | H+ + SAH + 31-DMT or M-II, 31-O-desmethyl tacrolimus => SAM + 15,31-O-Didesmethyl-tacrolimus | endoplasmic reticulum | - | - | 12190331, 7536652, 17965516
demethylation of tacrolimus to 15-O-desmethyl tacrolimus in hepatocytes | H+ + SAH + Tacrolimus => SAM + 15-DMT or M-III, 15-O-desmethyl tacrolimus | endoplasmic reticulum | - | - | 16501005, 12190331, 7536652, 1382896
15DMTitr | 15-DMT or M-III, 15-O-desmethyl tacrolimus [endoplasmic reticulum] <=> 15-DMT or M-III, 15-O-desmethyl tacrolimus [cytosol] | several | - | - | -
efflux of 15-O-desmethyl tacrolimus into intestinal lumen by ABC transporter | ATP [cytosol] + H2O [cytosol] + 15-DMT or M-III, 15-O-desmethyl tacrolimus [cytosol] => ADP [cytosol] + H+ [cytosol] + Pi [cytosol] + 15-DMT or M-III, 15-O-desmethyl tacrolimus [extracellular] | several | - | - | 12190331
exit of 15-O-desmethyl tacrolimus into portal blood | 15-DMT or M-III, 15-O-desmethyl tacrolimus [cytosol] <=> 15-DMT or M-III, 15-O-desmethyl tacrolimus [extracellular] | several | - | - | 12676880, 8732283, 12676880
glucuronidation of 1-OH-midazolam in enterocytes | UDP-glucuronate + 1'-OH-midazolam => H+ + UDP + 1'-OH-midazolam-glucuronide | endoplasmic reticulum | - | UGT2B4 or UGT2B7 or UGT1A4 | 17998299
oxidation of midazolam to 1-OH-midazolam in hepatocytes | H+ + NADPH + O2 + Midazolam => H2O + NADP+ + 1'-OH-midazolam | endoplasmic reticulum | 1.14.13.-, 1.14.14.1 | CYP3A5 or CYP3A4 | 8689807, 3196361, 8185679, 18256203, 17635335
1OHMDZitr | 1'-OH-midazolam [endoplasmic reticulum] <=> 1'-OH-midazolam [cytosol] | several | - | - | -
efflux of 1-OH-midazolam into portal blood | 1'-OH-midazolam [cytosol] <=> 1'-OH-midazolam [extracellular] | several | - | - | 17498391
demethylation of tacrolimus to 31-O-desmethyl tacrolimus in hepatocytes | H+ + SAH + Tacrolimus => SAM + 31-DMT or M-II, 31-O-desmethyl tacrolimus | endoplasmic reticulum | - | - | 16501005, 12190331, 7536652, 1382896
31DMTitr | 31-DMT or M-II, 31-O-desmethyl tacrolimus [endoplasmic reticulum] <=> 31-DMT or M-II, 31-O-desmethyl tacrolimus [cytosol] | several | - | - | -
efflux of 31-O-desmethyl tacrolimus into intestinal lumen by ABC transporter | ATP [cytosol] + H2O [cytosol] + 31-DMT or M-II, 31-O-desmethyl tacrolimus [cytosol] => ADP [cytosol] + H+ [cytosol] + Pi [cytosol] + 31-DMT or M-II, 31-O-desmethyl tacrolimus [extracellular] | several | - | - | 12190331
exit of 31-O-desmethyl tacrolimus into portal blood | 31-DMT or M-II, 31-O-desmethyl tacrolimus [cytosol] <=> 31-DMT or M-II, 31-O-desmethyl tacrolimus [extracellular] | several | - | - | 12676880, 8732283, 12676880
conversion of 3-hydroxy-lovastatin lactone to acid form | H2O + 3''-hydroxy-lovastatin lactone form => H+ + 3''-hydroxy-lovastatin acid form | cytosol | 3.1.1.2 | PON3 | 1929403
release of 3-hydroxy-lovastatin acid form into bile | ATP [cytosol] + H2O [cytosol] + 3''-hydroxy-lovastatin acid form [cytosol] => ADP [cytosol] + H+ [cytosol] + Pi [cytosol] + 3''-hydroxy-lovastatin acid form [extracellular] | several | - | - | 1929403
oxidation of acetaminophen to 3-OH-acetaminophen in hepatocytes | H+ + NADPH + O2 + acetaminophen/paracetamol => H2O + NADP+ + 3-hydroxy-acetaminophen | endoplasmic reticulum | 1.14.13.- | CYP2E1 or CYP2A6 | 11095574
excretion of 4-beta-OH-gliclazide into bile | ATP [cytosol] + H2O [cytosol] + 4-beta-OH-gliclazide [cytosol] => ADP [cytosol] + H+ [cytosol] + Pi [cytosol] + 4-beta-OH-gliclazide [extracellular] | several | - | - | 1794262
excretion of 4-beta-OH-gliclazide into hepatic vein | 4-beta-OH-gliclazide [cytosol] <=> 4-beta-OH-gliclazide [extracellular] | several | - | - | 8825191
oxidation of gliclazide to 4-beta-OH-gliclazide in hepatocytes | H+ + NADPH + O2 + Gliclazide => H2O + NADP+ + 4-beta-OH-gliclazide | endoplasmic reticulum | - | - | 18204476, 1794262, 17517049, 8825191, 3984386
4BHGLZitr | 4-beta-OH-gliclazide [endoplasmic reticulum] <=> 4-beta-OH-gliclazide [cytosol] | several | - | - | -
efflux of 4-OH-midazolam-glucuronide into hepatic vein | 4-OH-midazolam-glucuronide [cytosol] <=> 4-OH-midazolam-glucuronide [extracellular] | several | - | - | 18256203, 7199324
glucuronidation of 4-OH-midazolam in enterocytes | UDP-glucuronate + 4-OH-midazolam => H+ + UDP + 4-OH-midazolam-glucuronide | endoplasmic reticulum | - | UGT2B4 or UGT2B7 or UGT1A4 | 8689807, 3196361, 8185679, 18256203, 17998299
4HMDGLUCitr | 4-OH-midazolam-glucuronide [endoplasmic reticulum] <=> 4-OH-midazolam-glucuronide [cytosol] | several | - | - | -
oxidation of midazolam to 4-OH-midazolam in hepatocytes | H+ + NADPH + O2 + Midazolam => H2O + NADP+ + 4-OH-midazolam | endoplasmic reticulum | 1.14.13.-, 1.14.14.1 | CYP3A5 or CYP3A4 | 8689807, 3196361, 8185679, 18256203, 17635335
4OHMDZitr | 4-OH-midazolam [endoplasmic reticulum] <=> 4-OH-midazolam [cytosol] | several | - | - | -
efflux of 4-OH-midazolam into hepatic vein | 4-OH-midazolam [cytosol] <=> 4-OH-midazolam [extracellular] | several | - | - | 18256203, 7199324
excretion of 6-alpha-OH-gliclazide into bile | ATP [cytosol] + H2O [cytosol] + 6-alpha-OH-gliclazide [cytosol] => ADP [cytosol] + H+ [cytosol] + Pi [cytosol] + 6-alpha-OH-gliclazide [extracellular] | several | - | - | 1794262
excretion of 6-alpha-OH-gliclazide into hepatic vein | 6-alpha-OH-gliclazide [cytosol] <=> 6-alpha-OH-gliclazide [extracellular] | several | - | - | 8825191
oxidation of gliclazide to 6-alpha-OH-gliclazide in hepatocytes | H+ + NADPH + O2 + Gliclazide => H2O + NADP+ + 6-alpha-OH-gliclazide | endoplasmic reticulum | - | - | 18204476, 1794262, 17517049, 8825191, 3984386
6AHGLZitr | 6-alpha-OH-gliclazide [endoplasmic reticulum] <=> 6-alpha-OH-gliclazide [cytosol] | several | - | - | -
excretion of 6-beta-OH-gliclazide into bile | ATP [cytosol] + H2O [cytosol] + 6-beta-OH-gliclazide [cytosol] => ADP [cytosol] + H+ [cytosol] + Pi [cytosol] + 6-beta-OH-gliclazide [extracellular] | several | - | - | 1794262
excretion of 6-beta-OH-gliclazide into hepatic vein | 6-beta-OH-gliclazide [cytosol] <=> 6-beta-OH-gliclazide [extracellular] | several | - | - | 8825191
excretion of 6-beta-OH-gliclazide-glucuronide into bile | ATP [cytosol] + H2O [cytosol] + 6-beta-OH-gliclazide-glucuronide [cytosol] => ADP [cytosol] + H+ [cytosol] + Pi [cytosol] + 6-beta-OH-gliclazide-glucuronide [extracellular] | several | - | - | 1794262
excretion of 6-beta-OH-gliclazide-glucuronide into hepatic vein | 6-beta-OH-gliclazide-glucuronide [cytosol] <=> 6-beta-OH-gliclazide-glucuronide [extracellular] | several | - | - | 8825191
glucuronidation of 6-beta-OH-gliclazide-glucuronide in hepatocytes | UDP-glucuronate + 6-beta-OH-gliclazide => H+ + UDP + 6-beta-OH-gliclazide-glucuronide | endoplasmic reticulum | - | - | 3984386
6BHGLZGLCitr | 6-beta-OH-gliclazide-glucuronide [endoplasmic reticulum] <=> 6-beta-OH-gliclazide-glucuronide [cytosol] | several | - | - | -
oxidation of gliclazide to 6-beta-OH-gliclazide in hepatocytes | H+ + NADPH + O2 + Gliclazide => H2O + NADP+ + 6-beta-OH-gliclazide | endoplasmic reticulum | 1.14.13.-, 1.14.14.1 | CYP2D6 or CYP2C9 or CYP2C8 or CYP2C19 | 18204476, 1794262, 17517049, 8825191, 3984386
6BHGLZitr | 6-beta-OH-gliclazide [endoplasmic reticulum] <=> 6-beta-OH-gliclazide [cytosol] | several | - | - | -
excretion of 7-alpha-OH-gliclazide into bile | ATP [cytosol] + H2O [cytosol] + 7-alpha-OH-gliclazide [cytosol] => ADP [cytosol] + H+ [cytosol] + Pi [cytosol] + 7-alpha-OH-gliclazide [extracellular] | several | - | - | 1794262
excretion of 7-alpha-OH-gliclazide into hepatic vein | 7-alpha-OH-gliclazide [cytosol] <=> 7-alpha-OH-gliclazide [extracellular] | several | - | - | 8825191
oxidation of gliclazide to 7-alpha-OH-gliclazide in hepatocytes | H+ + NADPH + O2 + Gliclazide => H2O + NADP+ + 7-alpha-OH-gliclazide | endoplasmic reticulum | - | - | 18204476, 1794262, 17517049, 8825191, 3984386
7AHGLZitr | 7-alpha-OH-gliclazide [endoplasmic reticulum] <=> 7-alpha-OH-gliclazide [cytosol] | several | - | - | -
excretion of 7-beta-OH-gliclazide into bile | ATP [cytosol] + H2O [cytosol] + 7-beta-OH-gliclazide [cytosol] => ADP [cytosol] + H+ [cytosol] + Pi [cytosol] + 7-beta-OH-gliclazide [extracellular] | several | - | - | 1794262
excretion of 7-beta-OH-gliclazide into hepatic vein | 7-beta-OH-gliclazide [cytosol] <=> 7-beta-OH-gliclazide [extracellular] | several | - | - | 8825191
excretion of 7-beta-OH-gliclazide-glucuronide into bile | ATP [cytosol] + H2O [cytosol] + 7-beta-OH-gliclazide-glucuronide [cytosol] => ADP [cytosol] + H+ [cytosol] + Pi [cytosol] + 7-beta-OH-gliclazide-glucuronide [extracellular] | several | - | - | 1794262
excretion of 7-beta-OH-gliclazide-glucuronide into hepatic vein | 7-beta-OH-gliclazide-glucuronide [cytosol] <=> 7-beta-OH-gliclazide-glucuronide [extracellular] | several | - | - | 8825191
glucuronidation of 7-beta-OH-gliclazide-glucuronide in hepatocytes | UDP-glucuronate + 7-beta-OH-gliclazide => H+ + UDP + 7-beta-OH-gliclazide-glucuronide | endoplasmic reticulum | - | - | 3984386
7BHGLZGLCitr | 7-beta-OH-gliclazide-glucuronide [endoplasmic reticulum] <=> 7-beta-OH-gliclazide-glucuronide [cytosol] | several | - | - | -
oxidation of gliclazide to 7-beta-OH-gliclazide in hepatocytes | H+ + NADPH + O2 + Gliclazide => H2O + NADP+ + 7-beta-OH-gliclazide | endoplasmic reticulum | 1.14.13.-, 1.14.14.1 | CYP2C9 or CYP2C8 or CYP2C19 | 18204476, 1794262, 17517049, 8825191, 3984386
7BHGLZitr | 7-beta-OH-gliclazide [endoplasmic reticulum] <=> 7-beta-OH-gliclazide [cytosol] | several | - | - | -
efflux of acetaminophen by P-gp from the enterocytes into lumen | ATP [cytosol] + H2O [cytosol] + acetaminophen/paracetamol [cytosol] => ADP [cytosol] + H+ [cytosol] + Pi [cytosol] + acetaminophen/paracetamol [extracellular] | several | 3.6.3.44 | ABCB1 | 16930294, 20955690
uptake of acetaminophen by enterocytes | acetaminophen/paracetamol [extracellular] <=> acetaminophen/paracetamol [cytosol] | several | - | - | 8165189, 34689
ACMPitr | acetaminophen/paracetamol [cytosol] <=> acetaminophen/paracetamol [endoplasmic reticulum] | several | - | - | -
glucuronidation of acetaminophen in hepatocytes | UDP-glucuronate + acetaminophen/paracetamol => H+ + UDP + Acetaminophen glucuronide | endoplasmic reticulum | 2.4.1.17 | UGT1A6 or UGT1A9 or UGT1A1 | 11714888, 11215692
ACMPGLUitr | Acetaminophen glucuronide [endoplasmic reticulum] <=> Acetaminophen glucuronide [cytosol] | several | - | - | -
efflux of acetaminophen-glucuronide-conjugate from enterocytes into portal blood | ATP [cytosol] + H2O [cytosol] + Acetaminophen glucuronide [cytosol] => ADP [cytosol] + H+ [cytosol] + Pi [cytosol] + Acetaminophen glucuronide [extracellular] | several | - | ABCC3 | -
uptake of acetaminophen-glucuronide-conjugate by the hepatocytes | ATP [cytosol] + H2O [cytosol] + Acetaminophen glucuronide [extracellular] => ADP [cytosol] + H+ [cytosol] + Pi [cytosol] + Acetaminophen glucuronide [cytosol] | several | - | ABCC3 | -
NAPQIhr | H+ + NADPH + O2 + acetaminophen/paracetamol => 2 H2O + NADP+ + NAPQI | endoplasmic reticulum | - | - | -
TMACMPhr | 5 H+ + 6 NADPH + O2 + SAM + NAPQI + PAPS => 5 H2O + 6 NADP+ + SAH + thiomethyl-conjugate-acetaminophen + PAP | endoplasmic reticulum | - | - | -
glucuronidation of thiomethyl-acetaminophen conjugate in hepatocytes | UDP-glucuronate + thiomethyl-conjugate-acetaminophen => H+ + UDP + glucuronide-thiomethyl-acetaminophen conjugate | endoplasmic reticulum | - | - | 1026559
formation of thiomethyl-sulphoxide-conjugate of acetaminophen in hepatocytes | H+ + NADPH + O2 + thiomethyl-conjugate-acetaminophen => H2O + NADP+ + thiomethyl-sulphoxide-conjugate-acetaminophen | endoplasmic reticulum | - | - | 11215692
glucuronidation of thiomethyl-sulphoxide-conjugate of acetaminophen in hepatocytes | UDP-glucuronate + thiomethyl-sulphoxide-conjugate-acetaminophen => H+ + UDP + thiomethyl-sulphoxide-acetaminophen-glucuronide | endoplasmic reticulum | - | - | 1026559
THSACMPitr | thiomethyl-sulphoxide-conjugate-acetaminophen [endoplasmic reticulum] <=> thiomethyl-sulphoxide-conjugate-acetaminophen [cytosol] | several | - | - | -
TMACMPitr | thiomethyl-conjugate-acetaminophen [endoplasmic reticulum] <=> thiomethyl-conjugate-acetaminophen [cytosol] | several | - | - | -
uptake of acetaminophen by the hepatocytes | ATP [cytosol] + H2O [cytosol] + acetaminophen/paracetamol [extracellular] => ADP [cytosol] + H+ [cytosol] + Pi [cytosol] + acetaminophen/paracetamol [cytosol] | several | - | ABCC3 | -
uptake of acetaminophen-glutathione-conjugate into the enterocytes | acetaminophen-glutathione-conjugate [extracellular] <=> acetaminophen-glutathione-conjugate [cytosol] | several | - | - | 533560
efflux of acetaminophen-glutathione-conjugate from enterocytes into portal blood | ATP [cytosol] + H2O [cytosol] + acetaminophen-glutathione-conjugate [cytosol] => ADP [cytosol] + H+ [cytosol] + Pi [cytosol] + acetaminophen-glutathione-conjugate [extracellular] | several | - | ABCC3 | -
uptake of acetaminophen-glutathione-conjugate by the hepatocytes | ATP [cytosol] + H2O [cytosol] + acetaminophen-glutathione-conjugate [extracellular] => ADP [cytosol] + H+ [cytosol] + Pi [cytosol] + acetaminophen-glutathione-conjugate [cytosol] | several | - | ABCC3 | -
ACMPGLUTitr | acetaminophen-glutathione-conjugate [cytosol] <=> acetaminophen-glutathione-conjugate [endoplasmic reticulum] | several | - | - | -
ACMPGLUTTRsc | acetaminophen-glutathione-conjugate => glutamate + cysteine-conjugate-acetaminophen + glycine | endoplasmic reticulum | - | - | -
CYSACMPitr | cysteine-conjugate-acetaminophen [endoplasmic reticulum] <=> cysteine-conjugate-acetaminophen [cytosol] | several | - | - | -
acetylation of cysteine-conjugate-acetaminophen in hepatocytes | acetyl-CoA + cysteine-conjugate-acetaminophen => CoA + H+ + acetaminophen-mercapturate-conjugate/N-acetyl-cysteine-acetaminophen | cytosol | - | - | 11215692
efflux of acetaminophen-mercapturate-conjugate from enterocytes into portal blood | ATP [cytosol] + H2O [cytosol] + acetaminophen-mercapturate-conjugate/N-acetyl-cysteine-acetaminophen [cytosol] => ADP [cytosol] + H+ [cytosol] + Pi [cytosol] + acetaminophen-mercapturate-conjugate/N-acetyl-cysteine-acetaminophen [extracellular] | several | - | ABCC3 | -
uptake of acetaminophen-mercapturate-conjugate by the hepatocytes | ATP [cytosol] + H2O [cytosol] + acetaminophen-mercapturate-conjugate/N-acetyl-cysteine-acetaminophen [extracellular] => ADP [cytosol] + H+ [cytosol] + Pi [cytosol] + acetaminophen-mercapturate-conjugate/N-acetyl-cysteine-acetaminophen [cytosol] | several | - | ABCC3 | -
efflux of cysteine-conjugate-acetaminophen into hepatic vein | ATP [cytosol] + H2O [cytosol] + cysteine-conjugate-acetaminophen [cytosol] => ADP [cytosol] + H+ [cytosol] + Pi [cytosol] + cysteine-conjugate-acetaminophen [extracellular] | several | - | - | 1026559, 11215692
GLYitr | glycine [endoplasmic reticulum] <=> glycine [cytosol] | several | - | - | -
alternative pathway for formation of AM19 from AM1 in hepatocytes | H+ + NADPH + O2 + AM1 (cyclosporine) => H2O + NADP+ + AM19 (cyclosporine) | endoplasmic reticulum | 1.14.13.-, 1.14.14.1 | CYP3A5 or CYP3A4 | 8595701
AM19CSitr | AM19 (cyclosporine) [endoplasmic reticulum] <=> AM19 (cyclosporine) [cytosol] | several | - | - | -
efflux of AM19-cyclosporine into bile | ATP [cytosol] + H2O [cytosol] + AM19 (cyclosporine) [cytosol] => ADP [cytosol] + H+ [cytosol] + Pi [cytosol] + AM19 (cyclosporine) [extracellular] | several | - | - | 8361996, 8595701, 3276417, 1788988
efflux of AM19-cyclosporine into hepatic vein | AM19 (cyclosporine) [cytosol] <=> AM19 (cyclosporine) [extracellular] | several | - | - | 8361996, 8595701, 3276417, 1788988
oxidation of AM9 to AM19 (cyclosporine) in hepatocytes | H+ + NADPH + O2 + AM9 (cyclosporine) => H2O + NADP+ + AM19 (cyclosporine) | endoplasmic reticulum | - | - | 8361996, 2568911, 10503812
demethylation of AM1A to AM1A4N in hepatocytes | H+ + SAH + AM1A (cyclosporine) => SAM + AM1A4N (cyclosporine) | cytosol | - | - | 8361996, 2568911, 10503812
efflux of AM1A4N-cyclosporine into bile | ATP [cytosol] + H2O [cytosol] + AM1A4N (cyclosporine) [cytosol] => ADP [cytosol] + H+ [cytosol] + Pi [cytosol] + AM1A4N (cyclosporine) [extracellular] | several | - | - | 1788988, 8361996, 8595701, 3276417
oxidation of AM1c to AM1Ac in hepatocytes (alternative mechanism) | O2 + AM1c (cyclosporine) => H+ + H2O + AM1Ac (cyclosporine) | endoplasmic reticulum | - | - | 8595701, 8361996
formation of AM1A-cyclosporine in hepatocytes | NADPH + O2 + AM1AL (cyclosporine) => H2O + NADP+ + AM1A (cyclosporine) | endoplasmic reticulum | - | - | 8361996, 2568911, 10503812
AM1ACSitr | AM1A (cyclosporine) [endoplasmic reticulum] <=> AM1A (cyclosporine) [cytosol] | several | - | - | -
efflux of AM1A-cyclosporine into bile | ATP [cytosol] + H2O [cytosol] + AM1A (cyclosporine) [cytosol] => ADP [cytosol] + H+ [cytosol] + Pi [cytosol] + AM1A (cyclosporine) [extracellular] | several | - | - | 8361996, 8595701, 3276417, 1788988
efflux of AM1A (cyclosporine) into portal blood | AM1A (cyclosporine) [cytosol] <=> AM1A (cyclosporine) [extracellular] | several | - | - | 8849485, 1389941, 8361996, 8595701
formation of AM1AL-cyclosporine in hepatocytes | NADP+ + AM1 (cyclosporine) => H+ + NADPH + AM1AL (cyclosporine) | cytosol | - | - | 8361996, 2568911, 10503812
efflux of AM1AL-cyclosporine into bile | ATP [cytosol] + H2O [cytosol] + AM1AL (cyclosporine) [cytosol] => ADP [cytosol] + H+ [cytosol] + Pi [cytosol] + AM1AL (cyclosporine) [extracellular] | several | - | - | 1788988, 8361996, 8595701, 3276417
efflux of AM1AL (cyclosporine) into portal blood | AM1AL (cyclosporine) [cytosol] <=> AM1AL (cyclosporine) [extracellular] | several | - | - | 8849485, 1389941, 8361996, 8595701
AM1ALCSitr | AM1AL (cyclosporine) [cytosol] <=> AM1AL (cyclosporine) [endoplasmic reticulum] | several | - | - | -
demethylation of AM1c9 to AM1c4N9 in hepatocytes (alternative mechanism) | H+ + SAH + AM1c9 (cyclosporine) => SAM + AM1c4N9 (cyclosporine) | cytosol | - | - | 8595701, 8361996
efflux of AM1c4N9-cyclosporine into bile | ATP [cytosol] + H2O [cytosol] + AM1c4N9 (cyclosporine) [cytosol] => ADP [cytosol] + H+ [cytosol] + Pi [cytosol] + AM1c4N9 (cyclosporine) [extracellular] | several | - | - | 1788988, 8361996, 8595701, 3276417
oxidation of AM1c to AM1c9 in hepatocytes (alternative mechanism) | H+ + NADPH + O2 + AM1c (cyclosporine) => H2O + NADP+ + AM1c9 (cyclosporine) | endoplasmic reticulum | - | - | 8595701, 8361996
AM1C9CSitr | AM1c9 (cyclosporine) [endoplasmic reticulum] <=> AM1c9 (cyclosporine) [cytosol] | several | - | - | -
efflux of AM1c9-cyclosporine into bile | ATP [cytosol] + H2O [cytosol] + AM1c9 (cyclosporine) [cytosol] => ADP [cytosol] + H+ [cytosol] + Pi [cytosol] + AM1c9 (cyclosporine) [extracellular] | several | - | - | 8361996, 8595701, 3276417, 1788988
efflux of AM1c9-cyclosporine into hepatic vein | AM1c9 (cyclosporine) [cytosol] <=> AM1c9 (cyclosporine) [extracellular] | several | - | - | 8361996, 8595701, 3276417, 1788988
oxidation of cyclosporine to AM1c in hepatocytes | H+ + NADPH + O2 + cyclosporine => H2O + NADP+ + AM1c (cyclosporine) | endoplasmic reticulum | - | - | 8361996, 2568911, 10503812
glucuronidation of AM1c in hepatocytes | UDP-glucuronate + AM1c (cyclosporine) => H+ + UDP + AM1c-glucuronide (cyclosporine) | endoplasmic reticulum | - | - | 8361996
AM1CCSitr | AM1c (cyclosporine) [endoplasmic reticulum] <=> AM1c (cyclosporine) [cytosol] | several | - | - | -
efflux of AM1c-cyclosporine into bile | ATP [cytosol] + H2O [cytosol] + AM1c (cyclosporine) [cytosol] => ADP [cytosol] + H+ [cytosol] + Pi [cytosol] + AM1c (cyclosporine) [extracellular] | several | - | - | 8361996, 8595701, 3276417, 1788988
efflux of AM1c-cyclosporine into hepatic vein | AM1c (cyclosporine) [cytosol] <=> AM1c (cyclosporine) [extracellular] | several | - | - | 8361996, 8595701, 3276417, 1788988
oxidation of cyclosporine to AM1 in hepatocytes | H+ + NADPH + O2 + cyclosporine => H2O + NADP+ + AM1 (cyclosporine) | endoplasmic reticulum | 1.14.13.-, 1.14.14.1 | CYP3A5 or CYP3A4 | 8361996, 2568911, 10503812
AM1CSAitr | AM1 (cyclosporine) [endoplasmic reticulum] <=> AM1 (cyclosporine) [cytosol] | several | - | - | -
efflux of AM1 (cyclosporine) into portal blood | AM1 (cyclosporine) [cytosol] <=> AM1 (cyclosporine) [extracellular] | several | - | - | 8849485, 1389941, 8361996, 8595701
efflux of AM1-cyclosporine into bile | ATP [cytosol] + H2O [cytosol] + AM1 (cyclosporine) [cytosol] => ADP [cytosol] + H+ [cytosol] + Pi [cytosol] + AM1 (cyclosporine) [extracellular] | several | - | - | 8361996, 8595701, 3276417, 1788988
demethylation of AM9 to AM4N9 in hepatocytes | H+ + SAH + AM9 (cyclosporine) => SAM + AM4N9 (cyclosporine) | cytosol | - | - | 8361996, 2568911, 10503812
efflux of AM4N9-cyclosporine into hepatic vein | AM4N9 (cyclosporine) [cytosol] <=> AM4N9 (cyclosporine) [extracellular] | several | - | - | 8361996, 8595701, 3276417, 1788988
efflux of AM4N9-cyclosporine into bile | ATP [cytosol] + H2O [cytosol] + AM4N9 (cyclosporine) [cytosol] => ADP [cytosol] + H+ [cytosol] + Pi [cytosol] + AM4N9 (cyclosporine) [extracellular] | several | - | - | 8361996, 8595701, 3276417, 1788988
AM4N9CSitr | AM4N9 (cyclosporine) [endoplasmic reticulum] <=> AM4N9 (cyclosporine) [cytosol] | several | - | - | -
oxidation of AM4N to AM4N9 in hepatocytes | H+ + NADPH + O2 + AM4N (cyclosporine) => H2O + NADP+ + AM4N9 (cyclosporine) | endoplasmic reticulum | - | - | 8361996, 2568911, 10503812
demethylation of cyclosporine to AM4N in hepatocytes | H+ + SAH + cyclosporine => SAM + AM4N (cyclosporine) | cytosol | - | - | 8361996, 2568911, 10503812
efflux of AM4N-cyclosporine into bile | ATP [cytosol] + H2O [cytosol] + AM4N (cyclosporine) [cytosol] => ADP [cytosol] + H+ [cytosol] + Pi [cytosol] + AM4N (cyclosporine) [extracellular] | several | - | - | 8361996, 8595701, 3276417, 1788988
efflux of AM4N (cyclosporine) into portal blood | AM4N (cyclosporine) [cytosol] <=> AM4N (cyclosporine) [extracellular] | several | - | - | 8849485, 1389941, 8361996, 8595701
AM4NCSitr | AM4N (cyclosporine) [cytosol] <=> AM4N (cyclosporine) [endoplasmic reticulum] | several | - | - | -
oxidation of cyclosporine to AM9 in hepatocytes | H+ + NADPH + O2 + cyclosporine => H2O + NADP+ + AM9 (cyclosporine) | endoplasmic reticulum | 1.14.13.-, 1.14.14.1 | CYP3A5 or CYP3A4 | 8361996, 2568911, 10503812
AM9CSAitr | AM9 (cyclosporine) [endoplasmic reticulum] <=> AM9 (cyclosporine) [cytosol] | several | - | - | -
efflux of AM9-cyclosporine into bile | ATP [cytosol] + H2O [cytosol] + AM9 (cyclosporine) [cytosol] => ADP [cytosol] + H+ [cytosol] + Pi [cytosol] + AM9 (cyclosporine) [extracellular] | several | - | - | 8361996, 8595701, 3276417, 1788988
efflux of AM9 (cyclosporine) into portal blood | AM9 (cyclosporine) [cytosol] <=> AM9 (cyclosporine) [extracellular] | several | - | - | 8849485, 1389941, 8361996, 8595701
excretion of carboxy-gliclazide into bile | ATP [cytosol] + H2O [cytosol] + carboxy-gliclazide [cytosol] => ADP [cytosol] + H+ [cytosol] + Pi [cytosol] + carboxy-gliclazide [extracellular] | several | - | - | 1794262
excretion of carboxy-gliclazide into hepatic vein | carboxy-gliclazide [cytosol] <=> carboxy-gliclazide [extracellular] | several | - | - | 8825191
oxidation of methyl-hydroxy-gliclazide to carboxy-gliclazide in hepatocytes | O2 + Methyl-hydroxy-gliclazide => H+ + H2O + carboxy-gliclazide | endoplasmic reticulum | - | - | 18204476, 1794262, 17517049, 8825191, 3984386
CRGLZitr | carboxy-gliclazide [endoplasmic reticulum] <=> carboxy-gliclazide [cytosol] | several | - | - | -
uptake of cyclosporine by the enterocytes | cyclosporine [extracellular] <=> cyclosporine [cytosol] | several | - | - | 1540489
efflux of cyclosporine by P-gp from the enterocytes into lumen | ATP [cytosol] + H2O [cytosol] + cyclosporine [cytosol] => ADP [cytosol] + H+ [cytosol] + Pi [cytosol] + cyclosporine [extracellular] | several | 3.6.3.44 | ABCB1 | 20103563
CSAitr | cyclosporine [cytosol] <=> cyclosporine [endoplasmic reticulum] | several | - | - | -
excretion of dehydro-gliclazide into bile | ATP [cytosol] + H2O [cytosol] + dehydro-gliclazide [cytosol] => ADP [cytosol] + H+ [cytosol] + Pi [cytosol] + dehydro-gliclazide [extracellular] | several | - | - | 1794262
excretion of dehydro-gliclazide into hepatic vein | dehydro-gliclazide [cytosol] <=> dehydro-gliclazide [extracellular] | several | - | - | 8825191
dehydrogenation of gliclazide to dehydro-gliclazide in hepatocytes | NADP+ + Gliclazide => H+ + NADPH + dehydro-gliclazide | cytosol | - | - | 8825191
formation of epoxy derivative of tacrolimus in hepatocytes | 3 H+ + O2 + 3 SAH + Tacrolimus => 3 SAM + 31-O-Desmethyl,19-Hydroxy,37, 39-Epoxy-tacrolimus | endoplasmic reticulum | - | - | 12190331, 7536652, 17965516, 16501005
excretion of gliclazide into bile | ATP [cytosol] + H2O [cytosol] + Gliclazide [cytosol] => ADP [cytosol] + H+ [cytosol] + Pi [cytosol] + Gliclazide [extracellular] | several | - | - | 1794262
uptake of gliclazide into enterocytes | Gliclazide [extracellular] <=> Gliclazide [cytosol] | several | - | - | 18844675, 1794262
GLZitr | Gliclazide [cytosol] <=> Gliclazide [endoplasmic reticulum] | several | - | - | -
oxidation of gliclazide to methyl-hydroxy-gliclazide in hepatocytes | H+ + NADPH + O2 + Gliclazide => H2O + NADP+ + Methyl-hydroxy-gliclazide | endoplasmic reticulum | 1.14.13.-, 1.14.14.1 | CYP2C18 or CYP2C9 or CYP2C19 | 18204476, 1794262, 17517049, 8825191, 3984386
MHGLZitr | Methyl-hydroxy-gliclazide [endoplasmic reticulum] <=> Methyl-hydroxy-gliclazide [cytosol] | several | - | - | -
excretion of Methyl-hydroxy-gliclazide into bile | ATP [cytosol] + H2O [cytosol] + Methyl-hydroxy-gliclazide [cytosol] => ADP [cytosol] + H+ [cytosol] + Pi [cytosol] + Methyl-hydroxy-gliclazide [extracellular] | several | - | - | 1794262
excretion of Methyl-hydroxy-gliclazide into hepatic vein | Methyl-hydroxy-gliclazide [cytosol] <=> Methyl-hydroxy-gliclazide [extracellular] | several | - | - | 8825191
reconversion of open acid form to lactone form of lovastatin | ATP + lovastatin-hydroxyacid form => AMP + PPi + lovastatin lactone form | cytosol | - | - | 11560866, 7905377, 11950779
conversion of pro-durg lovastatin to active hydroxyacid form in hepatocytes | H2O + lovastatin lactone form => H+ + lovastatin-hydroxyacid form | cytosol | 3.1.1.2 | PON3 | 9929499, 15772423, 1929403
efflux of lovastatin acid by P-gp from the enterocytes into lumen | ATP [cytosol] + H2O [cytosol] + lovastatin-hydroxyacid form [cytosol] => ADP [cytosol] + H+ [cytosol] + Pi [cytosol] + lovastatin-hydroxyacid form [extracellular] | several | 3.6.3.44 | ABCB1 | 20103563
LVSTACIDitr | lovastatin-hydroxyacid form [cytosol] <=> lovastatin-hydroxyacid form [endoplasmic reticulum] | several | - | - | -
hydroxylation of lovastatin-hydroxyacid form to 6-beta-hydroxy-lovastatin-acid form | H+ + NADPH + O2 + lovastatin-hydroxyacid form => H2O + NADP+ + 6'-beta-hydroxy-lovastatin-acid form | endoplasmic reticulum | 1.14.13.-, 1.14.14.1 | CYP3A5 or CYP2C8 or CYP3A4 | 15998357
hydroxylation of lovastatin-hydroxyacid form to 6-beta-hydroxy-lovastatin-acid form | H+ + NADPH + O2 + lovastatin-hydroxyacid form => 2 H2O + NADP+ + 6'-exomethylene-lovastatin-acid form | endoplasmic reticulum | 1.14.13.-, 1.14.14.1 | CYP3A5 or CYP2C8 or CYP3A4 | 15998357
efflux of lovastatin lactone by P-gp from the enterocytes into lumen | ATP [cytosol] + H2O [cytosol] + lovastatin lactone form [cytosol] => ADP [cytosol] + H+ [cytosol] + Pi [cytosol] + lovastatin lactone form [extracellular] | several | 3.6.3.44 | ABCB1 | 20103563
uptake of lovastatin by enterocytes | lovastatin lactone form [extracellular] <=> lovastatin lactone form [cytosol] | several | - | - | 16714062
LVSTitr | lovastatin lactone form [cytosol] <=> lovastatin lactone form [endoplasmic reticulum] | several | - | - | -
oxidation of lovastatin to 3-hydroxy-lovastatin in hepatocytes | H+ + NADPH + O2 + lovastatin lactone form => H2O + NADP+ + 3''-hydroxy-lovastatin lactone form | endoplasmic reticulum | 1.14.13.-, 1.14.14.1 | CYP3A5 or CYP2C8 or CYP3A4 | 1929403, 15998357, 11029845
3HLVSTitr | 3''-hydroxy-lovastatin lactone form [endoplasmic reticulum] <=> 3''-hydroxy-lovastatin lactone form [cytosol] | several | - | - | -
oxidation of lovastatin to 6-beta-hydroxy-lovastatin in hepatocytes | H+ + NADPH + O2 + lovastatin lactone form => H2O + NADP+ + 6'-beta-hydroxy-lovastatin lactone form | endoplasmic reticulum | 1.14.13.-, 1.14.14.1 | CYP3A5 or CYP2C8 or CYP3A4 | 1929403, 15998357, 11029845
oxidation of lovastatin to 6-exomethylene-lovastatin in hepatocytes | H+ + NADPH + O2 + lovastatin lactone form => 2 H2O + NADP+ + 6'-exomethylene-lovastatin lactone form | endoplasmic reticulum | 1.14.13.-, 1.14.14.1 | CYP3A5 or CYP2C8 or CYP3A4 | 1929403, 15998357, 11029845
efflux of midazolam-glucuronide into hepatic vein | Midazolam-glucuronide [cytosol] <=> Midazolam-glucuronide [extracellular] | several | - | - | 18256203, 7199324
uptake of midazolam by enterocytes | Midazolam [extracellular] <=> Midazolam [cytosol] | several | - | - | 17498391
efflux of midazolam by P-gp from the enterocytes into lumen | ATP [cytosol] + H2O [cytosol] + Midazolam [cytosol] => ADP [cytosol] + H+ [cytosol] + Pi [cytosol] + Midazolam [extracellular] | several | 3.6.3.44 | ABCB1 | 12751631
MDZitr | Midazolam [cytosol] <=> Midazolam [endoplasmic reticulum] | several | - | - | -
MDZGLChr | UDP-glucuronate + Midazolam => UDP + Midazolam-glucuronide | endoplasmic reticulum | - | - | -
MDZGLCitr | Midazolam-glucuronide [endoplasmic reticulum] <=> Midazolam-glucuronide [cytosol] | several | - | - | -
uptake of tacrolimus by enterocytes | Tacrolimus [extracellular] <=> Tacrolimus [cytosol] | several | - | - | 12676880
efflux of tacrolimus into intestinal lumen by P-gp | ATP [cytosol] + H2O [cytosol] + Tacrolimus [cytosol] => ADP [cytosol] + H+ [cytosol] + Pi [cytosol] + Tacrolimus [extracellular] | several | - | ABCB1 | 12190331, 12676880
TACRitr | Tacrolimus [cytosol] <=> Tacrolimus [endoplasmic reticulum] | several | - | - | -

Subsystem: Drug metabolism